One subsystem of Lactobacillus paracasei subsp. paracasei Lpp22 (Tjmoutinho/Lactobacillus), a genome-scale metabolic model of Lacticaseibacillus paracasei subsp. paracasei Lpp22: 7 reactions and 9 genes.
The model file names no subsystems; reactions are grouped by the subsystem or pathway that their identifiers have in BiGG, VMH, KEGG or MetaCyc, so a group may be only a fragment of its pathway.

reaction | equation | compartment | EC | gene rule | PMID
ATP:6-deoxy-L-galactose 1-phosphotransferase | ATP + L-Fucose <=> ADP + H+ + L-Fucose 1-phosphate | cytosol | 2.7.1.52 | 1256221_._3_._peg_._997 | -
ATP:D-fructose 1-phosphotransferase | ATP + D-Fructose <=> ADP + H+ + D-fructose-1-phosphate | cytosol | 2.7.1.3 | 1256221_._3_._peg_._617 | -
ATP:D-fructose-1-phosphate 6-phosphotransferase | ATP + D-fructose-1-phosphate <=> ADP + H+ + D-fructose-1,6-bisphosphate | cytosol | 2.7.1.56 | ((1256221_._3_._peg_._1643 or 1256221_._3_._peg_._463) and 1256221_._3_._peg_._997) or 1256221_._3_._peg_._56 | -
D-Fructose 1-phosphate D-glyceraldehyde-3-phosphate-lyase | D-fructose-1-phosphate <=> Glycerone-phosphate + D-Glyceraldehyde | cytosol | 4.1.2.13 | 1256221_._3_._peg_._1280 | -
L-Rhamnulose-1-phosphate lactaldehyde-lyase | L-Rhamnulose 1-phosphate <=> Glycerone-phosphate + L-Lactaldehyde | cytosol | 4.1.2.19 | 1256221_._3_._peg_._1316 | -
ATP:D-glyceraldehyde 3-phosphotransferase | ATP + D-Glyceraldehyde <=> ADP + H+ + Glyceraldehyde3-phosphate | cytosol | 2.7.1.28 | 1256221_._3_._peg_._1588 | -
D-Mannose 6-phosphate 1,6-phosphomutase | D-mannose-6-phosphate <=> D-Mannose1-phosphate | cytosol | 5.4.2.8 | 1256221_._3_._peg_._270 | -

Subsystem: Fructose and mannose metabolism